Miscellaneous in Enterococcus caccae ATCC BAA-1240
Subsystem of AGORA 1.03 Enterococcus caccae ATCC BAA-1240, a genome-scale metabolic model of Enterococcus caccae ATCC BAA-1240. It holds 3 reactions and 2 genes.

1. NADH peroxidase
   Hydrogen peroxide + H+ + NADH <-> 2 H2O + NAD+  (cytosol)
   Genes: (g.30368.CDS.171 or g.30368.CDS.798) or (g.30368.CDS.798 or g.30368.CDS.171)

2. Carboxylic Acid Dissociation
   CO2 + H2O <-> H+ + Bicarbonate  (cytosol)

3. Inorganic Triphosphatase, EC 3.6.1.25
   H2O + triphosphate(5-) -> H+ + phosphate + Diphosphate  (cytosol)

Genes: g.30368.CDS.171, g.30368.CDS.798